One subsystem of Lactobacillus paraplantarum strain CRL 1905 (Tjmoutinho/Lactobacillus), a genome-scale metabolic model of Lactiplantibacillus paraplantarum: 6 reactions and 1 gene.
The model file names no subsystems; reactions are grouped by the subsystem or pathway that their identifiers have in BiGG, VMH, KEGG or MetaCyc, so a group may be only a fragment of its pathway.

1. Hexanoyl-CoA:acetyl-CoA C-acyltransferase, EC 2.3.1.16
   Acetyl-CoA + Hexanoyl-CoA <=> CoA + 3-Oxooctanoyl-CoA  (cytosol)
   Genes: 60520_._4_._peg_._1493

2. Octanoyl-CoA:acetyl-CoA C-acyltransferase, EC 2.3.1.16
   Acetyl-CoA + Octanoyl-CoA <=> CoA + 3-Oxodecanoyl-CoA  (cytosol)
   Genes: 60520_._4_._peg_._1493

3. myristoyl-CoA:acetylCoA C-myristoyltransferase, EC 2.3.1.155, 2.3.1.16
   Acetyl-CoA + Myristoyl-CoA <=> CoA + 3-Oxopalmitoyl-CoA  (cytosol)
   Genes: 60520_._4_._peg_._1493

4. Decanoyl-CoA:acetyl-CoA C-acyltransferase, EC 2.3.1.16
   Acetyl-CoA + Decanoyl-CoA <=> CoA + 3-Oxododecanoyl-CoA  (cytosol)
   Genes: 60520_._4_._peg_._1493

5. butanoyl-CoA:acetyl-CoA C-butanoyltransferase, EC 2.3.1.16, 2.3.1.9
   Acetyl-CoA + Butyryl-CoA <=> CoA + 3-Oxohexanoyl-CoA  (cytosol)
   Genes: 60520_._4_._peg_._1493 or 60520_._4_._peg_._1493

6. Lauroyl-CoA:acetyl-CoA C-acyltransferase, EC 2.3.1.16
   Acetyl-CoA + Lauroyl-CoA <=> CoA + 3-Oxotetradecanoyl-CoA  (cytosol)
   Genes: 60520_._4_._peg_._1493

Subsystem: Fatty acid elongation